AGORA2 Escherichia coli DH1: Glyoxylate and dicarboxylate metabolism
Organism: Escherichia coli DH1
21 reactions and 40 genes.

1. 2-Hydroxy-3-oxoadipate glyoxylate-lyase (carboxylating) (2H3OGL)
   2-Hydroxy-3-oxoadipate + CO2 <-> 2-Oxoglutarate + glyoxylate + H+  (cytosol)
   Genes: ECDH1ME8569_RS11695

2. glyoxalate carboligase (GLXCL), EC 4.1.1.47
   2 glyoxylate + H+ -> 2-Hydroxy-3-oxopropanoate + CO2  (cytosol)
   Genes: ECDH1ME8569_RS02605 or WP_001096881.1

3. hydroxypyruvate isomerase (HPYRI), EC 5.3.1.22
   3-hydroxypyruvate <-> 2-Hydroxy-3-oxopropanoate  (cytosol)
   Genes: ECDH1ME8569_RS14080 or WP_000943544.1 or WP_001136934.1 or ECDH1ME8569_RS02610

4. tartronate semialdehyde reductase irreversible (TRSAR)
   2-Hydroxy-3-oxopropanoate + H+ + NADH -> D-glycerate + NAD+  (cytosol)
   Genes: (WP_001303675.1 or ECDH1ME8569_RS16030 or ECDH1ME8569_RS02615 or WP_000765839.1) or (ECDH1ME8569_RS16030 or WP_001303675.1 or WP_000765839.1 or ECDH1ME8569_RS02615)

5. Glycerate Kinase (GLYCK2), EC 2.7.1.165, 2.7.1.31
   ATP + D-glycerate -> D-Glycerate 2-phosphate + ADP + H+  (cytosol)
   Genes: WP_000789751.1 or ECDH1ME8569_RS12485 or ECDH1ME8569_RS08410

6. tartronate semialdehyde reductase, NADP (TRSARry), EC 1.1.1.60
   2-Hydroxy-3-oxopropanoate + H+ + NADPH <-> D-glycerate + NADP+  (cytosol)
   Genes: (ECDH1ME8569_RS02615 or WP_000765839.1 or WP_001303675.1 or ECDH1ME8569_RS16030) or (ECDH1ME8569_RS02615 or WP_000765839.1 or ECDH1ME8569_RS16030 or WP_001303675.1)

7. Glyoxylate Oxidase (GLXO1)
   glyoxylate + H2O + NAD+ -> 2 H+ + NADH + oxalate(2-)  (cytosol)
   Genes: WP_000183980.1

8. Glyoxylate synthase, reversible (GLXS), EC 2.3.3.9
   CoA + H+ + L-malate <-> Acetyl-CoA + glyoxylate + H2O  (cytosol)
   Genes: 536056.3.4234_44.peg or 536056.3.757_45.peg

9. Formate Dehydrogenase (FDH), EC 1.2.1.2
   Formate + NAD+ -> CO2 + NADH  (cytosol)
   Genes: ECDH1ME8569_RS07585 or (ECDH1ME8569_RS07575 or ECDH1ME8569_RS07570) or ECDH1ME8569_RS07580 or ECDH1ME8569_RS07715 or (ECDH1ME8569_RS20040 or ECDH1ME8569_RS20045) or ECDH1ME8569_RS20030 or ECDH1ME8569_RS20035 or ECDH1ME8569_RS20050 or WP_000115943.1

10. Formamide hydro-lyase (FORAHL)
   Formamide <-> hydrogen cyanide + H2O  (cytosol)
   Genes: WP_001199390.1

11. Glycolaldehyde dehydrogenase (GCALDDr), EC 1.2.1.21
   glycolaldehyde + H2O + NAD+ <-> glycolate + 2 H+ + NADH  (cytosol)
   Genes: ECDH1ME8569_RS07265

12. Glycolate oxidase (GLYCTO1), EC 1.1.3.15
   glycolate + O2 -> glyoxylate + Hydrogen peroxide  (cytosol)
   Genes: WP_000943100.1 or (ECDH1ME8569_RS15300 and unknown gene)

13. Glycolate oxidase (GLYCTO2), EC 1.1.3.15
   glycolate + Ubiquinone-8 -> glyoxylate + Ubiquinol-8  (cytosol)
   Genes: ECDH1ME8569_RS15290 and ECDH1ME8569_RS15300 and ECDH1ME8569_RS15295

14. Glycolate oxidase (GLYCTO3), EC 1.1.3.15
   glycolate + Menaquinone 8 -> glyoxylate + Menaquinol 8  (cytosol)
   Genes: ECDH1ME8569_RS15290 and ECDH1ME8569_RS15300 and ECDH1ME8569_RS15295

15. Glycolate oxidase (GLYCTO4), EC 1.1.3.15
   2-Demethylmenaquinone 8 + glycolate -> 2-Demethylmenaquinol 8 + glyoxylate  (cytosol)
   Genes: ECDH1ME8569_RS15300 and ECDH1ME8569_RS15295 and ECDH1ME8569_RS15290

16. lacaldehyde reductase (S-propane-1,2-diol forming) (LCARS), EC 1.1.1.77
   H+ + (S)-lactaldehyde + NADH <-> (S)-propane-1,2-diol + NAD+  (cytosol)
   Genes: (WP_000013588.1 or ECDH1ME8569_RS14385) or (WP_000013588.1 or ECDH1ME8569_RS14385)

17. Phosphoglycolate Phosphatase (PGLYCP), EC 3.1.3.18
   2-phosphonatoglycolate(3-) + H2O -> glycolate + phosphate  (cytosol)
   Genes: WP_001031729.1 or ECDH1ME8569_RS17360

18. (R,R)-tartrate carboxy-lyase (D-glycerate-forming), irreversible (TARCGLYLi)
   H+ + L-tartrate -> CO2 + D-glycerate  (cytosol)
   Genes: ECDH1ME8569_RS09270 and ECDH1ME8569_RS09270

19. L(+)-tartrate dehydratase (TARTD), EC 4.2.1.32
   L-tartrate -> H2O + Oxaloacetate  (cytosol)
   Genes: ECDH1ME8569_RS15725

20. tartrate dehydrogenase (TARTRDH), EC 1.1.1.93
   NAD+ + L-tartrate <-> H+ + NADH + Oxaloglycolate  (cytosol)
   Genes: (ECDH1ME8569_RS09270 and ECDH1ME8569_RS09270) or ECDH1ME8569_RS09270

21. meso-Tartaric acid:NAD+ oxidoreductase (TARTRDH2), EC 1.1.1.93
   NAD+ + meso-Tartrate <-> H+ + NADH + Oxaloglycolate  (cytosol)
   Genes: (ECDH1ME8569_RS09270 and ECDH1ME8569_RS09270) or ECDH1ME8569_RS09270

Genes: ECDH1ME8569_RS11695, ECDH1ME8569_RS07585, ECDH1ME8569_RS07575, ECDH1ME8569_RS07570, ECDH1ME8569_RS07580, ECDH1ME8569_RS07715, ECDH1ME8569_RS20040, ECDH1ME8569_RS20045, ECDH1ME8569_RS20030, ECDH1ME8569_RS20035, ECDH1ME8569_RS20050, WP_000115943.1, WP_001199390.1, ECDH1ME8569_RS07265, ECDH1ME8569_RS02605, WP_001096881.1, WP_000183980.1, 536056.3.4234_44.peg, 536056.3.757_45.peg, WP_000789751.1, ECDH1ME8569_RS12485, ECDH1ME8569_RS08410, WP_000943100.1, ECDH1ME8569_RS15300, ECDH1ME8569_RS15290, ECDH1ME8569_RS15295, ECDH1ME8569_RS14080, WP_000943544.1, WP_001136934.1, ECDH1ME8569_RS02610, WP_000013588.1, ECDH1ME8569_RS14385, WP_001031729.1, ECDH1ME8569_RS17360, ECDH1ME8569_RS09270, ECDH1ME8569_RS15725, WP_001303675.1, ECDH1ME8569_RS16030, ECDH1ME8569_RS02615, WP_000765839.1